Pyruvate metabolism in Proteus mirabilis C05028
Subsystem of AGORA2 Proteus mirabilis C05028, a genome-scale metabolic model of Proteus mirabilis C05028, version 2.01. It holds 26 reactions and 55 genes.
Reactions are grouped by the subsystem they have in other AGORA2 strains.

reaction | equation | compartment | EC | gene rule | PMID
aldehyde dehydrogenase (aminoacetaldehyde, nad[c]) | Aminoacetaldehyde + H2O + NAD+ ⇌ Glycine + 2 H+ + NADH | cytoplasm | 1.2.1.3 | D491_RS0100940 or WP_004243268.1 or WP_004244174.1 | -
Acyl-CoA hydrolase | Acyl coenzyme A + H2O ⇌ R total + CoA + 2 H+ | cytoplasm | - | D491_RS0102875 | -
(R)-Acetoin racemase | (R)-Acetoin ⇌ (S)-Acetoin | cytoplasm | - | D491_RS0113210 or WP_004246629.1 | -
2-Oxogluterate synthase | CO2 + NADH + Succinyl-CoA → 2-Oxoglutarate + CoA + NAD+ | cytoplasm | 1.2.4.2, 1.8.1.4, 2.3.1.61 | D491_RS0111075 or D491_RS0111070 or WP_017628837.1 | -
alcohol dehydrogenase (glycerol) | D-Glyceraldehyde + H+ + NADH ⇌ Glycerol + NAD+ | cytoplasm | 1.1.1.1 | WP_017628450.1 or WP_012368518.1 or WP_004245865.1 or D491_RS0110605 or D491_RS0103970 | -
Dihydroxyacetone phosphotransferase | glycerone + Phosphoenolpyruvate → Dihydroxyacetone phosphate + Pyruvate | cytoplasm | 2.7.1.121 | D491_RS0112345 or D491_RS0112345 or D491_RS0112350 or D491_RS0112355 | -
Methylglyoxal Synthase | Dihydroxyacetone phosphate → methylglyoxal + phosphate | cytoplasm | 4.2.3.3 | D491_RS0109920 or WP_004244689.1 | -
Lactoylglutathione Lyase | Reduced glutathione + methylglyoxal → (R)-S-lactoylglutathionate(1-) | cytoplasm | 4.4.1.5 | D491_RS0104440 or WP_004248157.1 | -
Hydroxyacylglutathione Hydrolase | H2O + (R)-S-lactoylglutathionate(1-) → Reduced glutathione + H+ + D-lactate | cytoplasm | 3.1.2.6 | WP_017628296.1 or D491_RS0108340 | -
D-Lactate dehydrogenase irreversible | 2 Ferricytochrome c + D-lactate → 2 Ferrocytochrome C + 2 H+ + Pyruvate | cytoplasm | 1.1.2.4, 1.1.2.5 | D491_RS0105545 or D491_RS0109610 or WP_017628388.1 | -
2-aceto-2-hydroxybutanoate synthase | 2-Oxobutanoate + H+ + Pyruvate → (S)-2-Aceto-2-hydroxybutanoate + CO2 | cytoplasm | 2.2.1.6 | WP_017628167.1 or WP_004249538.1 | -
D-Lactate Dehydrogenase | D-lactate + NAD+ ⇌ H+ + NADH + Pyruvate | cytoplasm | 1.1.1.28 | D491_RS0105545 or D491_RS0109610 or WP_017628388.1 or D491_RS0109610 or WP_017628388.1 or D491_RS0105545 | -
pyruvate formate lyase | CoA + Pyruvate → Acetyl-CoA + Formate | cytoplasm | 2.3.1.54 | D491_RS0111530 or D491_RS0101775 or D491_RS0110365 or D491_RS0110370 or D491_RS0111535 | -
acetaldehyde dehydrogenase (acetylating) | Acetaldehyde + CoA + NAD+ ⇌ Acetyl-CoA + H+ + NADH | cytoplasm | 1.2.1.10 | WP_017628495.1 or D491_RS0103970 or D491_RS17860 | -
Acetyl-CoA:carbon-dioxide ligase (ADP-forming) | Acetyl-CoA + Carboxybiotin-carboxyl-carrier protein → Holocarboxylase (biotin covalent bound to Lys residue of apoC) + Malonyl-CoA | cytoplasm | 6.4.1.2 | D491_RS0102360 and (D491_RS0105120 or D491_RS0113075) | -
phosphotransacetylase | Acetyl-CoA + phosphate ⇌ Acetyl phosphate + CoA | cytoplasm | 2.3.1.8 | D491_RS0102475 or WP_017627996.1 | -
acetate kinase | Acetate + ATP ⇌ Acetyl phosphate + ADP | cytoplasm | 2.7.2.1 | WP_004243716.1 or D491_RS0102480 | -
acylphosphatase (2) | Acetyl phosphate + H2O → Acetate + H+ + phosphate | cytoplasm | 3.6.1.7 | D491_RS0109905 | -
Pyrophosphate:acetate phosphotransferase | Acetate + Diphosphate → Acetyl phosphate + phosphate | cytoplasm | - | D491_RS0100500 or WP_004244298.1 | -
pyruvate oxidase | H2O + Pyruvate + Ubiquinone-8 → Acetate + CO2 + Ubiquinol-8 | cytoplasm | 1.2.2.2 | D491_RS0114570 | -
pyruvate decarboxylase | H+ + Pyruvate → Acetaldehyde + CO2 | cytoplasm | 4.1.1.1 | D491_RS0108330 or D491_RS0109620 or D491_RS0109620 or D491_RS0108330 | -
pyruvate oxidase | H+ + O2 + phosphate + Pyruvate → Acetyl phosphate + CO2 + Hydrogen peroxide | cytoplasm | 1.2.3.3 | WP_004246391.1 | -
D-lactate dehydrogenase | D-lactate + Ubiquinone-8 → Pyruvate + Ubiquinol-8 | cytoplasm | 1.1.2.4 | D491_RS0105545 or D491_RS0109610 or WP_017628388.1 | -
S lactate acetaldehyde lyase formate forming | L-lactate → Acetaldehyde + Formate | cytoplasm | - | D491_RS0115740 or D491_RS0112285 | -
Malic Enzyme (NADP) | L-malate + NADP+ → CO2 + NADPH + Pyruvate | cytoplasm | 1.1.1.40 | WP_004250839.1 or D491_RS0103605 | -
phosphoenolpyruvate carboxylase | CO2 + H2O + Phosphoenolpyruvate → H+ + Oxaloacetate + phosphate | cytoplasm | 4.1.1.31 | D491_RS0114610 or WP_004246402.1 | -